Transport [c, vm] in Saccharomyces cerevisiae S288C
Subsystem of The Consensus Genome-Scale Metabolic Model of Yeast (hongzhonglu/digital_cell_course), a genome-scale metabolic model of Saccharomyces cerevisiae S288C. It holds 13 reactions.

reaction | equation | compartment | EC | gene rule | PMID
r_3648: H2O transport, cytoplasm-vacuolar membrane | H2O [cytoplasm] ⇌ H2O [vacuolar membrane] | several | - | - | -
r_3650: H+ transport, cytoplasm-vacuolar membrane | H+ [cytoplasm] ⇌ H+ [vacuolar membrane] | several | - | - | -
r_3651: ATP transport, cytoplasm-vacuolar membrane | ATP [cytoplasm] ⇌ ATP [vacuolar membrane] | several | - | - | -
r_3652: ADP transport, cytoplasm-vacuolar membrane | ADP [cytoplasm] ⇌ ADP [vacuolar membrane] | several | - | - | -
r_3653: carbon dioxide transport, cytoplasm-vacuolar membrane | CO2 [cytoplasm] ⇌ CO2 [vacuolar membrane] | several | - | - | -
r_3654: 1-phosphatidyl-1D-myo-inositol 3,5-bisphosphate (1-16:0, 2-16:1) transport, vacuolar membrane-cytoplasm | 1-phosphatidyl-1D-myo-inositol 3,5-bisphosphate (1-16:0, 2-16:1) [vacuolar membrane] ⇌ 1-phosphatidyl-1D-myo-inositol 3,5-bisphosphate (1-16:0, 2-16:1) [cytoplasm] | several | - | - | -
r_3655: 1-phosphatidyl-1D-myo-inositol 3,5-bisphosphate (1-16:1, 2-16:1) transport, vacuolar membrane-cytoplasm | 1-phosphatidyl-1D-myo-inositol 3,5-bisphosphate (1-16:1, 2-16:1) [vacuolar membrane] ⇌ 1-phosphatidyl-1D-myo-inositol 3,5-bisphosphate (1-16:1, 2-16:1) [cytoplasm] | several | - | - | -
r_3656: 1-phosphatidyl-1D-myo-inositol 3,5-bisphosphate (1-18:0, 2-16:1) transport, vacuolar membrane-cytoplasm | 1-phosphatidyl-1D-myo-inositol 3,5-bisphosphate (1-18:0, 2-16:1) [vacuolar membrane] ⇌ 1-phosphatidyl-1D-myo-inositol 3,5-bisphosphate (1-18:0, 2-16:1) [cytoplasm] | several | - | - | -
r_3657: 1-phosphatidyl-1D-myo-inositol 3,5-bisphosphate (1-18:1, 2-16:1) transport, vacuolar membrane-cytoplasm | 1-phosphatidyl-1D-myo-inositol 3,5-bisphosphate (1-18:1, 2-16:1) [vacuolar membrane] ⇌ 1-phosphatidyl-1D-myo-inositol 3,5-bisphosphate (1-18:1, 2-16:1) [cytoplasm] | several | - | - | -
r_3658: 1-phosphatidyl-1D-myo-inositol 3,5-bisphosphate (1-16:0, 2-18:1) transport, vacuolar membrane-cytoplasm | 1-phosphatidyl-1D-myo-inositol 3,5-bisphosphate (1-16:0, 2-18:1) [vacuolar membrane] ⇌ 1-phosphatidyl-1D-myo-inositol 3,5-bisphosphate (1-16:0, 2-18:1) [cytoplasm] | several | - | - | -
r_3659: 1-phosphatidyl-1D-myo-inositol 3,5-bisphosphate (1-16:1, 2-18:1) transport, vacuolar membrane-cytoplasm | 1-phosphatidyl-1D-myo-inositol 3,5-bisphosphate (1-16:1, 2-18:1) [vacuolar membrane] ⇌ 1-phosphatidyl-1D-myo-inositol 3,5-bisphosphate (1-16:1, 2-18:1) [cytoplasm] | several | - | - | -
r_3660: 1-phosphatidyl-1D-myo-inositol 3,5-bisphosphate (1-18:0, 2-18:1) transport, vacuolar membrane-cytoplasm | 1-phosphatidyl-1D-myo-inositol 3,5-bisphosphate (1-18:0, 2-18:1) [vacuolar membrane] ⇌ 1-phosphatidyl-1D-myo-inositol 3,5-bisphosphate (1-18:0, 2-18:1) [cytoplasm] | several | - | - | -
r_3661: 1-phosphatidyl-1D-myo-inositol 3,5-bisphosphate (1-18:1, 2-18:1) transport, vacuolar membrane-cytoplasm | 1-phosphatidyl-1D-myo-inositol 3,5-bisphosphate (1-18:1, 2-18:1) [vacuolar membrane] ⇌ 1-phosphatidyl-1D-myo-inositol 3,5-bisphosphate (1-18:1, 2-18:1) [cytoplasm] | several | - | - | -